Cysteine and methionine metabolism in an organism or community that the file does not name
Subsystem of 2015_05_07_model (marichards/methanococcus), a genome-scale metabolic model of an organism or community that the file does not name. It holds 16 reactions and 14 genes.
The model file names no subsystems; reactions are grouped by the subsystem or pathway that their identifiers have in BiGG, VMH, KEGG or MetaCyc, so a group may be only a fragment of its pathway.

- O-Acetyl-L-homoserine + H2S → H + Homocysteine + Acetate in the cytosol. O-Acetyl-L-homoserine acetate-lyase (adding methanethiol) (EC 2.5.1.49, 4.2.99.8, 4.2.99.10), encoded by mmp0012.
- Homocysteine + 5-Methyltetrahydropteroyltri-L-glutamate ⇌ L-Methionine + Tetrahydropteroyltri-L-glutamate in the cytosol. 5-Methyltetrahydropteroyltri-L-glutamate:L-homocysteine (EC 2.1.1.14), encoded by mmp0401.
- L-Methionine + H2O + ATP → Phosphate + PPi + S-Adenosyl-L-methionine in the cytosol. ATP:L-methione S-adenosyltransferase (EC 2.5.1.6), encoded by mmp1640.
- H + S-Adenosyl-L-methionine → CO2 + S-Adenosylmethioninamine in the cytosol. S-Adenosyl-L-methionine carboxy-lyase (EC 4.1.1.50), encoded by mmp1583.
- Putrescine + S-Adenosylmethioninamine → H + 5-Methylthioadenosine + Spermidine in the cytosol. S-Adenosylmethioninamine:putrescine 3-aminopropyltransferase (EC 2.5.1.16), encoded by mmp1584.
- H + Phosphate + 5-Methylthioadenosine ⇌ Adenine + methylthioribose-1-phosphate in the cytosol. 5'-Methylthioadenosine:orthophosphate (EC 2.4.2.28), encoded by mmp0185.
- methylthioribose-1-phosphate ⇌ methylthioribulose-1-phosphate in the cytosol. 5-Methylthio-5-deoxy-D-ribose-1-phosphate ketol-isomerase (EC 5.3.1.23), encoded by mmp1618.
- methylthioribulose-1-phosphate → H2O + 2_3-diketo5-methylthio-1-phosphopentane in the cytosol. S-Methyl-5-thio-D-ribulose-1-phosphate hydro-lyase (EC 4.2.1.109), encoded by mmp1187.
- Oxidized thioredoxin + L-Methionine + H2O ⇌ Reduced thioredoxin + L-Methionine_S-oxide in the cytosol. L-methionine:oxidized-thioredoxin S-oxidoreductase (EC 1.8.4.13, 1.8.4.14), encoded by mmp0848.
- O-Acetyl-L-homoserine + H2S2O3 + Reduced thioredoxin → Oxidized thioredoxin + Homocysteine + Sulfite + Acetate in the cytosol. O-Acetyl-L-homoserine acetate-lyase (adding methanethiol) (EC 2.5.1.49), encoded by mmp0012.
- H2O + S-Adenosyl-homocysteine ⇌ Homocysteine + Adenosine in the cytosol. S-Adenosyl-L-homocysteine hydrolase (EC 3.3.1.1), encoded by mmp0920.
- Homocysteine + 5-Methyltetrahydrofolate → L-Methionine + Tetrahydrofolate in the cytosol. 5-Methyltetrahydrofolate:L-homocysteine S-methyltransferase (EC 2.1.1.13, 2.1.1.14), encoded by mmp1151 and mmp0829.
- L-Homoserine + Succinyl-CoA → CoA + O-Succinyl-L-homoserine in the cytosol. Succinyl-CoA:L-homoserine O-succinyltransferase (EC 2.3.1.46), no gene assigned.
- H2S + O-Succinyl-L-homoserine → H + Homocysteine + Succinate in the cytosol. O-Succinyl-L-homoserine succinate-lyase (adding cysteine) (EC 2.5.1.48, 4.2.99.9, 2.5.1.-), encoded by mmp0012.
- L-Glutamate + 4-methylthio_2-oxobutyrate → L-Methionine + 2-Oxoglutarate in the cytosol. 2-keto-4-methylthiobutyrate transamination (EC 2.6.1.5, 2.6.1.57), encoded by mmp1527.
- NAD + (2R)-3-sulfolactate ⇌ H + NADH + 3-sulfopyruvate in the cytosol. (R)-2-hydroxyacid:NAD+ oxidoreductase (EC 1.1.1.272), encoded by mmp1133.

Genes: mmp0012, mmp0401, mmp1584, mmp0185, mmp1618, mmp1640, mmp1583, mmp0920, mmp0848, mmp1151, mmp0829, mmp1527, mmp1187, mmp1133